One subsystem of C3M06 (sirno/niche_expansion_data), a genome-scale metabolic model of an organism or community that the file does not name: 3 reactions and 3 genes.
The model file names no subsystems; reactions are grouped by the subsystem or pathway that their identifiers have in BiGG, VMH, KEGG or MetaCyc, so a group may be only a fragment of its pathway.

1. Dihydropyrimidinase (5,6-dihydrouracil), EC 3.5.2.2
   5,6-dihydrouracil + H2O => H+ + N-Carbamoyl-beta-alanine  (cytosol)
   Genes: SEED_fig_6666666_289278_peg_3915

2. B-ureidopropionase, EC 3.5.1.6
   2 H+ + H2O + N-Carbamoyl-beta-alanine => Beta-Alanine + CO2 + Ammonium  (cytosol)
   Genes: SEED_fig_6666666_289278_peg_2847

3. Dihydrouracil dehydrogenase (NADP), EC 1.3.1.2
   5,6-dihydrouracil + NADP+ <=> H+ + NADPH + Uracil  (cytosol)
   Genes: SEED_fig_6666666_289278_peg_2844

Subsystem: Pyrimidine catabolism